menaquinol-13 biosynthesis in an organism or community that the file does not name
Subsystem of 376_genome (pavan-kumar-s/community_modelling), a genome-scale metabolic model of an organism or community that the file does not name. It holds 3 reactions and 1 gene.

1. rxn04674 (rxn04674_c0), EC 2.1.1.163
   S-Adenosyl-L-methionine + Demethylphylloquinone => H+ + S-Adenosyl-homocysteine + Vitamin K1  (cytosol)
   Genes: NODE_2_889985_890719

2. S-adenosylmethione:2-demthylmenaquinole methyltransferase (menaquinone 8) (rxn08130_c0), EC 2.1.1.163
   S-Adenosyl-L-methionine + 2-Demethylmenaquinol 8 => H+ + S-Adenosyl-homocysteine + Menaquinol 8  (cytosol)
   Genes: NODE_2_889985_890719

3. RXN-9220 (rxn25456_c0), EC 2.1.1.163
   S-Adenosyl-L-methionine + 2-[(2E,6E,10E,14E,18E)-3,7,11,15,19,23-hexamethyltetracosa-2,6,10,14,18,22-hexaen-1-yl]naphthalene-1,4-diol => H+ + S-Adenosyl-homocysteine + Menaquinol6  (cytosol)
   Genes: NODE_2_889985_890719